Gut microbiome atlas model msp_0184: alpha-Linolenic acid metabolism
Organism: Culturomica massiliensis (metagenomic species pangenome msp_0184)
3 reactions.
The model file names no subsystems; reactions are grouped by the subsystem or pathway that their identifiers have in BiGG, VMH, KEGG or MetaCyc, so a group may be only a fragment of its pathway.

1. rxn07679, EC 4.2.1.17, 4.2.1.74
   H2O + trans-2-Enoyl-OPC8-CoA → 3-Hydroxy-OPC8-CoA  (cytosol)

2. rxn07683, EC 4.2.1.17, 4.2.1.74
   H2O + trans-2-Enoyl-OPC6-CoA → 3-Hydroxy-OPC6-CoA  (cytosol)

3. rxn07687, EC 4.2.1.17, 4.2.1.74
   H2O + trans-2-Enoyl-OPC4-CoA → 3-Hydroxy-OPC4-CoA  (cytosol)